Pentose and glucuronate interconversions in Nocardia donostiensis
Subsystem of 1538463.5 (emmamglass/ProbioticsAndWomensHealth), a genome-scale metabolic model of Nocardia donostiensis. It holds 5 reactions and 13 genes.
The model file names no subsystems; reactions are grouped by the subsystem or pathway that their identifiers have in BiGG, VMH, KEGG or MetaCyc, so a group may be only a fragment of its pathway.
Gene identifiers with a prefix, such as sbu:SpiBuddy_3010, appear to be sequence matches in KEGG and can belong to other species.

1. D-Altronate:NAD+ 3-oxidoreductase (rxn01857_c), EC 1.1.1.58
   D-Altronate + NAD <-> D-Tagaturonate + NADH + H+  (cytosol)
   Genes: sbu:SpiBuddy_3010

2. GALU (rxn38117_c), EC 2.7.7.9
   UTP + Glucose-1-phosphate <-> UDP-glucose + PPi  (cytosol)
   Genes: ncy:NOCYR_1886 or nno:NONO_c67690 or dao:Desac_2149

3. 2-Dehydro-3-Deoxy-D-Pentonate Glycolaldehyde-Lyase (Pyruvate-Forming) (rxn01306_c), EC 4.1.2.28
   2-Dehydro-3-deoxy-D-xylonate <-> Glycolaldehyde + Pyruvate  (cytosol)
   Genes: nbr:O3I_024355

4. 2,5-dioxopentanoate:NADP+ 5-oxidoreductase (rxn00196_c), EC 1.2.1.26, 1.2.1.3
   2,5-Dioxopentanoate + H2O + NADP <-> NADPH + 2-Oxoglutarate + 2 H+  (cytosol)
   Genes: smal:SMALA_8024 or ncy:NOCYR_4389 or ncy:NOCYR_1046 or sld:T261_0279 or ncy:NOCYR_5340

5. 2-Dehydro-3-deoxy-D-gluconate:NAD+ 5-oxidoreductase (rxn01124_c), EC 1.1.1.125, 1.1.1.127
   2-keto-3-deoxygluconate + NAD <-> 2,5-Diketo-3-deoxy-D-gluconate + NADH + H+  (cytosol)
   Genes: sth:STH2303 or osg:BST96_08305 or rrz:CS378_17295